model (lasillje/MSC-Thermo): Methionine Metabolism
Organism: an organism or community that the file does not name
5 reactions.
The model file names no subsystems; reactions are grouped by the subsystem or pathway that their identifiers have in BiGG, VMH, KEGG or MetaCyc, so a group may be only a fragment of its pathway.

1. Homoserine O-succinyltransferase (HSST), EC 2.3.1.46
   hom-L + Succinyl-CoA => CoA + O-Succinyl-L-homoserine + 0.000330015 H+  (cytosol)

2. O-succinylhomoserine lyase (L-cysteine) (SHSL1), EC 2.5.1.48
   cys-L + O-Succinyl-L-homoserine => cyst-L + Succinate + 0.910433 H+  (cytosol)

3. Cystathionine b-lyase (CYSTL), EC 4.4.1.8
   cyst-L + H2O + 0.0452098 H+ => hcys-L + Ammonia + Pyruvate  (cytosol)

4. Methionine synthase (METS), EC 2.1.1.13
   5-Methyltetrahydrofolate + hcys-L => met-L + 5,6,7,8-Tetrahydrofolate  (cytosol)

5. Methionine adenosyltransferase (METAT), EC 2.5.1.6
   ATP C10H12N5O13P3 + H2O + met-L => S-Adenosyl-L-methionine + Phosphate + Diphosphate + 0.88946 H+  (cytosol)